Serine/threonine-protein kinase A-Raf (gene ARAF, UniProt P10398, HMDBP01219); also called Proto-oncogene A-Raf, Proto-oncogene A-Raf-1, Proto-oncogene Pks (part 2 of 2)

Organism: Homo sapiens

Associated metabolites:
DG(22:0/20:4(8Z,11Z,14Z,17Z)/0:0); DG(22:0/20:5(5Z,8Z,11Z,14Z,17Z)/0:0); DG(22:0/22:0/0:0); DG(22:0/22:1(13Z)/0:0); DG(22:0/22:2(13Z,16Z)/0:0); DG(22:0/22:4(7Z,10Z,13Z,16Z)/0:0); DG(22:0/22:5(4Z,7Z,10Z,13Z,16Z)/0:0); DG(22:0/22:5(7Z,10Z,13Z,16Z,19Z)/0:0); DG(22:0/22:6(4Z,7Z,10Z,13Z,16Z,19Z)/0:0); DG(22:0/24:0/0:0); DG(22:0/24:1(15Z)/0:0); DG(22:1(13Z)/14:0/0:0); DG(22:1(13Z)/14:1(9Z)/0:0); DG(22:1(13Z)/15:0/0:0); DG(22:1(13Z)/16:0/0:0); DG(22:1(13Z)/16:1(9Z)/0:0); DG(22:1(13Z)/18:0/0:0); DG(22:1(13Z)/18:1(11Z)/0:0); DG(22:1(13Z)/18:1(9Z)/0:0); DG(22:1(13Z)/18:2(9Z,12Z)/0:0); DG(22:1(13Z)/18:3(6Z,9Z,12Z)/0:0); DG(22:1(13Z)/18:3(9Z,12Z,15Z)/0:0); DG(22:1(13Z)/18:4(6Z,9Z,12Z,15Z)/0:0); DG(22:1(13Z)/20:0/0:0); DG(22:1(13Z)/20:1(11Z)/0:0); DG(22:1(13Z)/20:2(11Z,14Z)/0:0); DG(22:1(13Z)/20:3(5Z,8Z,11Z)/0:0); DG(22:1(13Z)/20:3(8Z,11Z,14Z)/0:0); DG(22:1(13Z)/20:4(5Z,8Z,11Z,14Z)/0:0); DG(22:1(13Z)/20:4(8Z,11Z,14Z,17Z)/0:0); DG(22:1(13Z)/20:5(5Z,8Z,11Z,14Z,17Z)/0:0); DG(22:1(13Z)/22:0/0:0); DG(22:1(13Z)/22:1(13Z)/0:0); DG(22:1(13Z)/22:2(13Z,16Z)/0:0); DG(22:1(13Z)/22:4(7Z,10Z,13Z,16Z)/0:0); DG(22:1(13Z)/22:5(4Z,7Z,10Z,13Z,16Z)/0:0); DG(22:1(13Z)/22:5(7Z,10Z,13Z,16Z,19Z)/0:0); DG(22:1(13Z)/22:6(4Z,7Z,10Z,13Z,16Z,19Z)/0:0); DG(22:1(13Z)/24:0/0:0); DG(22:1(13Z)/24:1(15Z)/0:0); DG(22:2(13Z,16Z)/14:0/0:0); DG(22:2(13Z,16Z)/14:1(9Z)/0:0); DG(22:2(13Z,16Z)/15:0/0:0); DG(22:2(13Z,16Z)/16:0/0:0); DG(22:2(13Z,16Z)/16:1(9Z)/0:0); DG(22:2(13Z,16Z)/18:0/0:0); DG(22:2(13Z,16Z)/18:1(11Z)/0:0); DG(22:2(13Z,16Z)/18:1(9Z)/0:0); DG(22:2(13Z,16Z)/18:2(9Z,12Z)/0:0); DG(22:2(13Z,16Z)/18:3(6Z,9Z,12Z)/0:0); DG(22:2(13Z,16Z)/18:3(9Z,12Z,15Z)/0:0); DG(22:2(13Z,16Z)/18:4(6Z,9Z,12Z,15Z)/0:0); DG(22:2(13Z,16Z)/20:0/0:0); DG(22:2(13Z,16Z)/20:1(11Z)/0:0); DG(22:2(13Z,16Z)/20:2(11Z,14Z)/0:0); DG(22:2(13Z,16Z)/20:3(5Z,8Z,11Z)/0:0); DG(22:2(13Z,16Z)/20:3(8Z,11Z,14Z)/0:0); DG(22:2(13Z,16Z)/20:4(5Z,8Z,11Z,14Z)/0:0); DG(22:2(13Z,16Z)/20:4(8Z,11Z,14Z,17Z)/0:0); DG(22:2(13Z,16Z)/20:5(5Z,8Z,11Z,14Z,17Z)/0:0); DG(22:2(13Z,16Z)/22:0/0:0); DG(22:2(13Z,16Z)/22:1(13Z)/0:0); DG(22:2(13Z,16Z)/22:2(13Z,16Z)/0:0); DG(22:2(13Z,16Z)/22:4(7Z,10Z,13Z,16Z)/0:0); DG(22:2(13Z,16Z)/22:5(4Z,7Z,10Z,13Z,16Z)/0:0); DG(22:2(13Z,16Z)/22:5(7Z,10Z,13Z,16Z,19Z)/0:0); DG(22:2(13Z,16Z)/22:6(4Z,7Z,10Z,13Z,16Z,19Z)/0:0); DG(22:2(13Z,16Z)/24:0/0:0); DG(22:2(13Z,16Z)/24:1(15Z)/0:0); DG(22:4(7Z,10Z,13Z,16Z)/14:0/0:0); DG(22:4(7Z,10Z,13Z,16Z)/14:1(9Z)/0:0); DG(22:4(7Z,10Z,13Z,16Z)/15:0/0:0); DG(22:4(7Z,10Z,13Z,16Z)/16:0/0:0); DG(22:4(7Z,10Z,13Z,16Z)/16:1(9Z)/0:0); DG(22:4(7Z,10Z,13Z,16Z)/18:0/0:0); DG(22:4(7Z,10Z,13Z,16Z)/18:1(11Z)/0:0); DG(22:4(7Z,10Z,13Z,16Z)/18:1(9Z)/0:0); DG(22:4(7Z,10Z,13Z,16Z)/18:2(9Z,12Z)/0:0); DG(22:4(7Z,10Z,13Z,16Z)/18:3(6Z,9Z,12Z)/0:0); DG(22:4(7Z,10Z,13Z,16Z)/18:3(9Z,12Z,15Z)/0:0); DG(22:4(7Z,10Z,13Z,16Z)/18:4(6Z,9Z,12Z,15Z)/0:0); DG(22:4(7Z,10Z,13Z,16Z)/20:0/0:0); DG(22:4(7Z,10Z,13Z,16Z)/20:1(11Z)/0:0); DG(22:4(7Z,10Z,13Z,16Z)/20:2(11Z,14Z)/0:0); DG(22:4(7Z,10Z,13Z,16Z)/20:3(5Z,8Z,11Z)/0:0); DG(22:4(7Z,10Z,13Z,16Z)/20:3(8Z,11Z,14Z)/0:0); DG(22:4(7Z,10Z,13Z,16Z)/20:4(5Z,8Z,11Z,14Z)/0:0); DG(22:4(7Z,10Z,13Z,16Z)/20:4(8Z,11Z,14Z,17Z)/0:0); DG(22:4(7Z,10Z,13Z,16Z)/20:5(5Z,8Z,11Z,14Z,17Z)/0:0); DG(22:4(7Z,10Z,13Z,16Z)/22:0/0:0); DG(22:4(7Z,10Z,13Z,16Z)/22:1(13Z)/0:0); DG(22:4(7Z,10Z,13Z,16Z)/22:2(13Z,16Z)/0:0); DG(22:4(7Z,10Z,13Z,16Z)/22:4(7Z,10Z,13Z,16Z)/0:0); DG(22:4(7Z,10Z,13Z,16Z)/22:5(4Z,7Z,10Z,13Z,16Z)/0:0); DG(22:4(7Z,10Z,13Z,16Z)/22:5(7Z,10Z,13Z,16Z,19Z)/0:0); DG(22:4(7Z,10Z,13Z,16Z)/22:6(4Z,7Z,10Z,13Z,16Z,19Z)/0:0); DG(22:4(7Z,10Z,13Z,16Z)/24:0/0:0); DG(22:4(7Z,10Z,13Z,16Z)/24:1(15Z)/0:0); DG(22:5(4Z,7Z,10Z,13Z,16Z)/14:0/0:0); DG(22:5(4Z,7Z,10Z,13Z,16Z)/14:1(9Z)/0:0); DG(22:5(4Z,7Z,10Z,13Z,16Z)/15:0/0:0); DG(22:5(4Z,7Z,10Z,13Z,16Z)/16:0/0:0); DG(22:5(4Z,7Z,10Z,13Z,16Z)/16:1(9Z)/0:0); DG(22:5(4Z,7Z,10Z,13Z,16Z)/18:0/0:0); DG(22:5(4Z,7Z,10Z,13Z,16Z)/18:1(11Z)/0:0); DG(22:5(4Z,7Z,10Z,13Z,16Z)/18:1(9Z)/0:0); DG(22:5(4Z,7Z,10Z,13Z,16Z)/18:2(9Z,12Z)/0:0); DG(22:5(4Z,7Z,10Z,13Z,16Z)/18:3(6Z,9Z,12Z)/0:0); DG(22:5(4Z,7Z,10Z,13Z,16Z)/18:3(9Z,12Z,15Z)/0:0); DG(22:5(4Z,7Z,10Z,13Z,16Z)/18:4(6Z,9Z,12Z,15Z)/0:0); DG(22:5(4Z,7Z,10Z,13Z,16Z)/20:0/0:0); DG(22:5(4Z,7Z,10Z,13Z,16Z)/20:1(11Z)/0:0); DG(22:5(4Z,7Z,10Z,13Z,16Z)/20:2(11Z,14Z)/0:0); DG(22:5(4Z,7Z,10Z,13Z,16Z)/20:3(5Z,8Z,11Z)/0:0); DG(22:5(4Z,7Z,10Z,13Z,16Z)/20:3(8Z,11Z,14Z)/0:0); DG(22:5(4Z,7Z,10Z,13Z,16Z)/20:4(5Z,8Z,11Z,14Z)/0:0); DG(22:5(4Z,7Z,10Z,13Z,16Z)/20:4(8Z,11Z,14Z,17Z)/0:0); DG(22:5(4Z,7Z,10Z,13Z,16Z)/20:5(5Z,8Z,11Z,14Z,17Z)/0:0); DG(22:5(4Z,7Z,10Z,13Z,16Z)/22:0/0:0); DG(22:5(4Z,7Z,10Z,13Z,16Z)/22:1(13Z)/0:0); DG(22:5(4Z,7Z,10Z,13Z,16Z)/22:2(13Z,16Z)/0:0); DG(22:5(4Z,7Z,10Z,13Z,16Z)/22:4(7Z,10Z,13Z,16Z)/0:0); DG(22:5(4Z,7Z,10Z,13Z,16Z)/22:5(4Z,7Z,10Z,13Z,16Z)/0:0); DG(22:5(4Z,7Z,10Z,13Z,16Z)/22:5(7Z,10Z,13Z,16Z,19Z)/0:0); DG(22:5(4Z,7Z,10Z,13Z,16Z)/22:6(4Z,7Z,10Z,13Z,16Z,19Z)/0:0); DG(22:5(4Z,7Z,10Z,13Z,16Z)/24:0/0:0); DG(22:5(4Z,7Z,10Z,13Z,16Z)/24:1(15Z)/0:0); DG(22:5(7Z,10Z,13Z,16Z,19Z)/14:0/0:0); DG(22:5(7Z,10Z,13Z,16Z,19Z)/14:1(9Z)/0:0); DG(22:5(7Z,10Z,13Z,16Z,19Z)/15:0/0:0); DG(22:5(7Z,10Z,13Z,16Z,19Z)/16:0/0:0); DG(22:5(7Z,10Z,13Z,16Z,19Z)/16:1(9Z)/0:0); DG(22:5(7Z,10Z,13Z,16Z,19Z)/18:0/0:0); DG(22:5(7Z,10Z,13Z,16Z,19Z)/18:1(11Z)/0:0); DG(22:5(7Z,10Z,13Z,16Z,19Z)/18:1(9Z)/0:0); DG(22:5(7Z,10Z,13Z,16Z,19Z)/18:2(9Z,12Z)/0:0); DG(22:5(7Z,10Z,13Z,16Z,19Z)/18:3(6Z,9Z,12Z)/0:0); DG(22:5(7Z,10Z,13Z,16Z,19Z)/18:3(9Z,12Z,15Z)/0:0); DG(22:5(7Z,10Z,13Z,16Z,19Z)/18:4(6Z,9Z,12Z,15Z)/0:0); DG(22:5(7Z,10Z,13Z,16Z,19Z)/20:0/0:0); DG(22:5(7Z,10Z,13Z,16Z,19Z)/20:1(11Z)/0:0); DG(22:5(7Z,10Z,13Z,16Z,19Z)/20:2(11Z,14Z)/0:0); DG(22:5(7Z,10Z,13Z,16Z,19Z)/20:3(5Z,8Z,11Z)/0:0); DG(22:5(7Z,10Z,13Z,16Z,19Z)/20:3(8Z,11Z,14Z)/0:0); DG(22:5(7Z,10Z,13Z,16Z,19Z)/20:4(5Z,8Z,11Z,14Z)/0:0); DG(22:5(7Z,10Z,13Z,16Z,19Z)/20:4(8Z,11Z,14Z,17Z)/0:0); DG(22:5(7Z,10Z,13Z,16Z,19Z)/20:5(5Z,8Z,11Z,14Z,17Z)/0:0); DG(22:5(7Z,10Z,13Z,16Z,19Z)/22:0/0:0); DG(22:5(7Z,10Z,13Z,16Z,19Z)/22:1(13Z)/0:0); DG(22:5(7Z,10Z,13Z,16Z,19Z)/22:2(13Z,16Z)/0:0); DG(22:5(7Z,10Z,13Z,16Z,19Z)/22:4(7Z,10Z,13Z,16Z)/0:0); DG(22:5(7Z,10Z,13Z,16Z,19Z)/22:5(4Z,7Z,10Z,13Z,16Z)/0:0); DG(22:5(7Z,10Z,13Z,16Z,19Z)/22:5(7Z,10Z,13Z,16Z,19Z)/0:0); DG(22:5(7Z,10Z,13Z,16Z,19Z)/22:6(4Z,7Z,10Z,13Z,16Z,19Z)/0:0); DG(22:5(7Z,10Z,13Z,16Z,19Z)/24:0/0:0); DG(22:5(7Z,10Z,13Z,16Z,19Z)/24:1(15Z)/0:0); DG(22:6(4Z,7Z,10Z,13Z,16Z,19Z)/14:0/0:0); DG(22:6(4Z,7Z,10Z,13Z,16Z,19Z)/14:1(9Z)/0:0); DG(22:6(4Z,7Z,10Z,13Z,16Z,19Z)/15:0/0:0); DG(22:6(4Z,7Z,10Z,13Z,16Z,19Z)/16:0/0:0); DG(22:6(4Z,7Z,10Z,13Z,16Z,19Z)/16:1(9Z)/0:0); DG(22:6(4Z,7Z,10Z,13Z,16Z,19Z)/18:0/0:0); DG(22:6(4Z,7Z,10Z,13Z,16Z,19Z)/18:1(11Z)/0:0); DG(22:6(4Z,7Z,10Z,13Z,16Z,19Z)/18:1(9Z)/0:0); DG(22:6(4Z,7Z,10Z,13Z,16Z,19Z)/18:2(9Z,12Z)/0:0); DG(22:6(4Z,7Z,10Z,13Z,16Z,19Z)/18:3(6Z,9Z,12Z)/0:0); DG(22:6(4Z,7Z,10Z,13Z,16Z,19Z)/18:3(9Z,12Z,15Z)/0:0); DG(22:6(4Z,7Z,10Z,13Z,16Z,19Z)/18:4(6Z,9Z,12Z,15Z)/0:0); DG(22:6(4Z,7Z,10Z,13Z,16Z,19Z)/20:0/0:0); DG(22:6(4Z,7Z,10Z,13Z,16Z,19Z)/20:1(11Z)/0:0); DG(22:6(4Z,7Z,10Z,13Z,16Z,19Z)/20:2(11Z,14Z)/0:0); DG(22:6(4Z,7Z,10Z,13Z,16Z,19Z)/20:3(5Z,8Z,11Z)/0:0); DG(22:6(4Z,7Z,10Z,13Z,16Z,19Z)/20:3(8Z,11Z,14Z)/0:0); DG(22:6(4Z,7Z,10Z,13Z,16Z,19Z)/20:4(5Z,8Z,11Z,14Z)/0:0); DG(22:6(4Z,7Z,10Z,13Z,16Z,19Z)/20:4(8Z,11Z,14Z,17Z)/0:0); DG(22:6(4Z,7Z,10Z,13Z,16Z,19Z)/20:5(5Z,8Z,11Z,14Z,17Z)/0:0); DG(22:6(4Z,7Z,10Z,13Z,16Z,19Z)/22:0/0:0); DG(22:6(4Z,7Z,10Z,13Z,16Z,19Z)/22:1(13Z)/0:0); DG(22:6(4Z,7Z,10Z,13Z,16Z,19Z)/22:2(13Z,16Z)/0:0); DG(22:6(4Z,7Z,10Z,13Z,16Z,19Z)/22:4(7Z,10Z,13Z,16Z)/0:0); DG(22:6(4Z,7Z,10Z,13Z,16Z,19Z)/22:5(4Z,7Z,10Z,13Z,16Z)/0:0); DG(22:6(4Z,7Z,10Z,13Z,16Z,19Z)/22:5(7Z,10Z,13Z,16Z,19Z)/0:0); DG(22:6(4Z,7Z,10Z,13Z,16Z,19Z)/22:6(4Z,7Z,10Z,13Z,16Z,19Z)/0:0); DG(22:6(4Z,7Z,10Z,13Z,16Z,19Z)/24:0/0:0); DG(22:6(4Z,7Z,10Z,13Z,16Z,19Z)/24:1(15Z)/0:0); DG(24:0/14:0/0:0); DG(24:0/14:1(9Z)/0:0); DG(24:0/15:0/0:0); DG(24:0/16:0/0:0); DG(24:0/16:1(9Z)/0:0); DG(24:0/18:0/0:0); DG(24:0/18:1(11Z)/0:0); DG(24:0/18:1(9Z)/0:0); DG(24:0/18:2(9Z,12Z)/0:0); DG(24:0/18:3(6Z,9Z,12Z)/0:0); DG(24:0/18:3(9Z,12Z,15Z)/0:0); DG(24:0/18:4(6Z,9Z,12Z,15Z)/0:0); DG(24:0/20:0/0:0); DG(24:0/20:1(11Z)/0:0); DG(24:0/20:2(11Z,14Z)/0:0); DG(24:0/20:3(5Z,8Z,11Z)/0:0); DG(24:0/20:3(8Z,11Z,14Z)/0:0); DG(24:0/20:4(5Z,8Z,11Z,14Z)/0:0); DG(24:0/20:4(8Z,11Z,14Z,17Z)/0:0); DG(24:0/20:5(5Z,8Z,11Z,14Z,17Z)/0:0); DG(24:0/22:0/0:0); DG(24:0/22:1(13Z)/0:0); DG(24:0/22:2(13Z,16Z)/0:0); DG(24:0/22:4(7Z,10Z,13Z,16Z)/0:0); DG(24:0/22:5(4Z,7Z,10Z,13Z,16Z)/0:0); DG(24:0/22:5(7Z,10Z,13Z,16Z,19Z)/0:0); DG(24:0/22:6(4Z,7Z,10Z,13Z,16Z,19Z)/0:0); DG(24:0/24:0/0:0); DG(24:0/24:1(15Z)/0:0); DG(24:1(15Z)/14:0/0:0); DG(24:1(15Z)/14:1(9Z)/0:0); DG(24:1(15Z)/15:0/0:0); DG(24:1(15Z)/16:0/0:0); DG(24:1(15Z)/16:1(9Z)/0:0); DG(24:1(15Z)/18:0/0:0); DG(24:1(15Z)/18:1(11Z)/0:0); DG(24:1(15Z)/18:1(9Z)/0:0); DG(24:1(15Z)/18:2(9Z,12Z)/0:0); DG(24:1(15Z)/18:3(6Z,9Z,12Z)/0:0); DG(24:1(15Z)/18:3(9Z,12Z,15Z)/0:0); DG(24:1(15Z)/18:4(6Z,9Z,12Z,15Z)/0:0); DG(24:1(15Z)/20:0/0:0); DG(24:1(15Z)/20:1(11Z)/0:0); DG(24:1(15Z)/20:2(11Z,14Z)/0:0); DG(24:1(15Z)/20:3(5Z,8Z,11Z)/0:0); DG(24:1(15Z)/20:3(8Z,11Z,14Z)/0:0); DG(24:1(15Z)/20:4(5Z,8Z,11Z,14Z)/0:0); DG(24:1(15Z)/20:4(8Z,11Z,14Z,17Z)/0:0); DG(24:1(15Z)/20:5(5Z,8Z,11Z,14Z,17Z)/0:0); DG(24:1(15Z)/22:0/0:0); DG(24:1(15Z)/22:1(13Z)/0:0); DG(24:1(15Z)/22:2(13Z,16Z)/0:0); DG(24:1(15Z)/22:4(7Z,10Z,13Z,16Z)/0:0); DG(24:1(15Z)/22:5(4Z,7Z,10Z,13Z,16Z)/0:0); DG(24:1(15Z)/22:5(7Z,10Z,13Z,16Z,19Z)/0:0); DG(24:1(15Z)/22:6(4Z,7Z,10Z,13Z,16Z,19Z)/0:0); DG(24:1(15Z)/24:0/0:0); DG(24:1(15Z)/24:1(15Z)/0:0); DG(O-16:0/18:0/0:0); DG(O-18:0/2:0/0:0); DG(14:0/0:0/14:0); DG(14:0/0:0/15:0); DG(14:0/0:0/16:0); DG(14:0/0:0/18:0); DG(14:0/0:0/20:0); DG(14:0/0:0/22:0); DG(14:0/0:0/24:0); DG(14:0/0:0/14:1n5); DG(14:0/0:0/16:1n7); DG(14:0/0:0/18:1n7); DG(14:0/0:0/18:1n9); DG(14:0/0:0/20:1n9); DG(14:0/0:0/20:3n9); DG(14:0/0:0/22:1n9); DG(14:0/0:0/24:1n9); DG(14:0/0:0/18:2n6); DG(14:0/0:0/18:3n6); DG(14:0/0:0/20:2n6); DG(14:0/0:0/20:3n6); DG(14:0/0:0/20:4n6); DG(14:0/0:0/22:2n6); DG(14:0/0:0/22:4n6); DG(14:0/0:0/22:5n6); DG(14:0/0:0/18:3n3); DG(14:0/0:0/18:4n3); DG(14:0/0:0/20:4n3); DG(14:0/0:0/20:5n3); DG(14:0/0:0/22:5n3); DG(14:0/0:0/22:6n3); DG(15:0/0:0/15:0); DG(15:0/0:0/16:0); DG(15:0/0:0/18:0); DG(15:0/0:0/20:0); DG(15:0/0:0/22:0); DG(15:0/0:0/24:0); DG(15:0/0:0/14:1n5); DG(15:0/0:0/16:1n7); DG(15:0/0:0/18:1n7); DG(15:0/0:0/18:1n9); DG(15:0/0:0/20:1n9); DG(15:0/0:0/20:3n9); DG(15:0/0:0/22:1n9); DG(15:0/0:0/24:1n9); DG(15:0/0:0/18:2n6); DG(15:0/0:0/18:3n6); DG(15:0/0:0/20:2n6); DG(15:0/0:0/20:3n6); DG(15:0/0:0/20:4n6); DG(15:0/0:0/22:2n6); DG(15:0/0:0/22:4n6); DG(15:0/0:0/22:5n6); DG(15:0/0:0/18:3n3); DG(15:0/0:0/18:4n3); DG(15:0/0:0/20:4n3); DG(15:0/0:0/20:5n3); DG(15:0/0:0/22:5n3); DG(15:0/0:0/22:6n3); DG(16:0/0:0/18:0); DG(16:0/0:0/20:0); DG(16:0/0:0/22:0); DG(16:0/0:0/24:0); DG(16:0/0:0/14:1n5); DG(16:0/0:0/16:1n7); DG(16:0/0:0/18:1n7); DG(16:0/0:0/18:1n9); DG(16:0/0:0/20:1n9); DG(16:0/0:0/20:3n9); DG(16:0/0:0/22:1n9); DG(16:0/0:0/24:1n9); DG(16:0/0:0/18:2n6); DG(16:0/0:0/18:3n6); DG(16:0/0:0/20:2n6); DG(16:0/0:0/20:3n6); DG(16:0/0:0/20:4n6); DG(16:0/0:0/22:2n6); DG(16:0/0:0/22:4n6); DG(16:0/0:0/22:5n6); DG(16:0/0:0/18:3n3); DG(16:0/0:0/18:4n3); DG(16:0/0:0/20:4n3); DG(16:0/0:0/20:5n3); DG(16:0/0:0/22:5n3); DG(16:0/0:0/22:6n3); DG(18:0/0:0/18:0); DG(18:0/0:0/20:0); DG(18:0/0:0/22:0); DG(18:0/0:0/24:0); DG(18:0/0:0/14:1n5); DG(18:0/0:0/16:1n7); DG(18:0/0:0/18:1n7); DG(18:0/0:0/18:1n9); DG(18:0/0:0/20:1n9); DG(18:0/0:0/20:3n9); DG(18:0/0:0/22:1n9); DG(18:0/0:0/24:1n9); DG(18:0/0:0/18:2n6); DG(18:0/0:0/18:3n6); DG(18:0/0:0/20:2n6); DG(18:0/0:0/20:3n6); DG(18:0/0:0/20:4n6); DG(18:0/0:0/22:2n6); DG(18:0/0:0/22:4n6); DG(18:0/0:0/22:5n6); DG(18:0/0:0/18:3n3); DG(18:0/0:0/18:4n3); DG(18:0/0:0/20:4n3); DG(18:0/0:0/20:5n3); DG(18:0/0:0/22:5n3); DG(18:0/0:0/22:6n3); DG(20:0/0:0/20:0); DG(20:0/0:0/22:0); DG(20:0/0:0/24:0); DG(20:0/0:0/14:1n5); DG(20:0/0:0/16:1n7); DG(20:0/0:0/18:1n7); DG(20:0/0:0/18:1n9); DG(20:0/0:0/20:1n9); DG(20:0/0:0/20:3n9); DG(20:0/0:0/22:1n9); DG(20:0/0:0/24:1n9); DG(20:0/0:0/18:2n6); DG(20:0/0:0/18:3n6); DG(20:0/0:0/20:2n6); DG(20:0/0:0/20:3n6); DG(20:0/0:0/20:4n6); DG(20:0/0:0/22:2n6); DG(20:0/0:0/22:4n6); DG(20:0/0:0/22:5n6); DG(20:0/0:0/18:3n3); DG(20:0/0:0/18:4n3); DG(20:0/0:0/20:4n3); DG(20:0/0:0/20:5n3); DG(20:0/0:0/22:5n3); DG(20:0/0:0/22:6n3); DG(22:0/0:0/22:0); DG(22:0/0:0/24:0); DG(22:0/0:0/14:1n5); DG(22:0/0:0/16:1n7); DG(22:0/0:0/18:1n7); DG(22:0/0:0/18:1n9); DG(22:0/0:0/20:1n9); DG(22:0/0:0/20:3n9); DG(22:0/0:0/22:1n9); DG(22:0/0:0/24:1n9); DG(22:0/0:0/18:2n6); DG(22:0/0:0/18:3n6); DG(22:0/0:0/20:2n6); DG(22:0/0:0/20:3n6); DG(22:0/0:0/20:4n6); DG(22:0/0:0/22:2n6); DG(22:0/0:0/22:4n6); DG(22:0/0:0/22:5n6); DG(22:0/0:0/18:3n3); DG(22:0/0:0/18:4n3); DG(22:0/0:0/20:4n3); DG(22:0/0:0/20:5n3); DG(22:0/0:0/22:5n3); DG(22:0/0:0/22:6n3); DG(24:0/0:0/24:0); DG(24:0/0:0/14:1n5); DG(24:0/0:0/16:1n7); DG(24:0/0:0/18:1n7); DG(24:0/0:0/18:1n9); DG(24:0/0:0/20:1n9); DG(24:0/0:0/20:3n9); DG(24:0/0:0/22:1n9); DG(24:0/0:0/24:1n9); DG(24:0/0:0/18:2n6); DG(24:0/0:0/18:3n6); DG(24:0/0:0/20:2n6); DG(24:0/0:0/20:3n6); DG(24:0/0:0/20:4n6); DG(24:0/0:0/22:2n6); DG(24:0/0:0/22:4n6); DG(24:0/0:0/22:5n6); DG(24:0/0:0/18:3n3); DG(24:0/0:0/18:4n3); DG(24:0/0:0/20:4n3); DG(24:0/0:0/20:5n3); DG(24:0/0:0/22:5n3); DG(24:0/0:0/22:6n3); DG(14:1n5/0:0/14:1n5); DG(14:1n5/0:0/16:1n7); DG(14:1n5/0:0/18:1n7); DG(14:1n5/0:0/18:1n9); DG(14:1n5/0:0/20:1n9); DG(14:1n5/0:0/20:3n9); DG(14:1n5/0:0/22:1n9); DG(14:1n5/0:0/24:1n9); DG(14:1n5/0:0/18:2n6); DG(14:1n5/0:0/18:3n6); DG(14:1n5/0:0/20:2n6); DG(14:1n5/0:0/20:3n6); DG(14:1n5/0:0/20:4n6); DG(14:1n5/0:0/22:2n6); DG(14:1n5/0:0/22:4n6); DG(14:1n5/0:0/22:5n6); DG(14:1n5/0:0/18:3n3); DG(14:1n5/0:0/18:4n3); DG(14:1n5/0:0/20:4n3); DG(14:1n5/0:0/20:5n3); DG(14:1n5/0:0/22:5n3); DG(14:1n5/0:0/22:6n3); DG(16:1n7/0:0/16:1n7); DG(16:1n7/0:0/18:1n7); DG(16:1n7/0:0/18:1n9); DG(16:1n7/0:0/20:1n9); DG(16:1n7/0:0/20:3n9); DG(16:1n7/0:0/22:1n9); DG(16:1n7/0:0/24:1n9); DG(16:1n7/0:0/18:2n6); DG(16:1n7/0:0/18:3n6); DG(16:1n7/0:0/20:2n6); DG(16:1n7/0:0/20:3n6); DG(16:1n7/0:0/20:4n6); DG(16:1n7/0:0/22:2n6); DG(16:1n7/0:0/22:4n6); DG(16:1n7/0:0/22:5n6); DG(16:1n7/0:0/18:3n3); DG(16:1n7/0:0/18:4n3); DG(16:1n7/0:0/20:4n3); DG(16:1n7/0:0/20:5n3); DG(16:1n7/0:0/22:5n3); DG(16:1n7/0:0/22:6n3); DG(18:1n7/0:0/18:1n7); DG(18:1n7/0:0/18:1n9); DG(18:1n7/0:0/20:1n9); DG(18:1n7/0:0/20:3n9); DG(18:1n7/0:0/22:1n9); DG(18:1n7/0:0/24:1n9); DG(18:1n7/0:0/18:2n6); DG(18:1n7/0:0/18:3n6); DG(18:1n7/0:0/20:2n6); DG(18:1n7/0:0/20:3n6); DG(18:1n7/0:0/20:4n6); DG(18:1n7/0:0/22:2n6); DG(18:1n7/0:0/22:4n6); DG(18:1n7/0:0/22:5n6); DG(18:1n7/0:0/18:3n3); DG(18:1n7/0:0/18:4n3); DG(18:1n7/0:0/20:4n3); DG(18:1n7/0:0/20:5n3); DG(18:1n7/0:0/22:5n3); DG(18:1n7/0:0/22:6n3); DG(18:1n9/0:0/18:1n9); DG(18:1n9/0:0/20:1n9); DG(18:1n9/0:0/20:3n9); DG(18:1n9/0:0/22:1n9); DG(18:1n9/0:0/24:1n9); DG(18:1n9/0:0/18:2n6); DG(18:1n9/0:0/18:3n6); DG(18:1n9/0:0/20:2n6); DG(18:1n9/0:0/20:3n6); DG(18:1n9/0:0/20:4n6); DG(18:1n9/0:0/22:2n6); DG(18:1n9/0:0/22:4n6); DG(18:1n9/0:0/22:5n6); DG(18:1n9/0:0/18:3n3); DG(18:1n9/0:0/18:4n3); DG(18:1n9/0:0/20:4n3); DG(18:1n9/0:0/20:5n3); DG(18:1n9/0:0/22:5n3); DG(18:1n9/0:0/22:6n3); DG(20:1n9/0:0/20:1n9); DG(20:1n9/0:0/20:3n9); DG(20:1n9/0:0/22:1n9); DG(20:1n9/0:0/24:1n9); DG(20:1n9/0:0/18:2n6); DG(20:1n9/0:0/18:3n6); DG(20:1n9/0:0/20:2n6); DG(20:1n9/0:0/20:3n6); DG(20:1n9/0:0/20:4n6); DG(20:1n9/0:0/22:2n6); DG(20:1n9/0:0/22:4n6); DG(20:1n9/0:0/22:5n6); DG(20:1n9/0:0/18:3n3); DG(20:1n9/0:0/18:4n3); DG(20:1n9/0:0/20:4n3); DG(20:1n9/0:0/20:5n3); DG(20:1n9/0:0/22:5n3); DG(20:1n9/0:0/22:6n3); DG(20:3n9/0:0/20:3n9); DG(20:3n9/0:0/22:1n9); DG(20:3n9/0:0/24:1n9); DG(20:3n9/0:0/18:2n6); DG(20:3n9/0:0/18:3n6); DG(20:3n9/0:0/20:2n6); DG(20:3n9/0:0/20:3n6); DG(20:3n9/0:0/20:4n6); DG(20:3n9/0:0/22:2n6); DG(20:3n9/0:0/22:4n6); DG(20:3n9/0:0/22:5n6); DG(20:3n9/0:0/18:3n3); DG(20:3n9/0:0/18:4n3); DG(20:3n9/0:0/20:4n3); DG(20:3n9/0:0/20:5n3); DG(20:3n9/0:0/22:5n3); DG(20:3n9/0:0/22:6n3); DG(22:1n9/0:0/22:1n9); DG(22:1n9/0:0/24:1n9); DG(22:1n9/0:0/18:2n6); DG(22:1n9/0:0/18:3n6); DG(22:1n9/0:0/20:2n6); DG(22:1n9/0:0/20:3n6); DG(22:1n9/0:0/20:4n6); DG(22:1n9/0:0/22:2n6); DG(22:1n9/0:0/22:4n6); DG(22:1n9/0:0/22:5n6); DG(22:1n9/0:0/18:3n3); DG(22:1n9/0:0/18:4n3); DG(22:1n9/0:0/20:4n3); DG(22:1n9/0:0/20:5n3); DG(22:1n9/0:0/22:5n3); DG(22:1n9/0:0/22:6n3); DG(24:1n9/0:0/24:1n9); DG(24:1n9/0:0/18:2n6); DG(24:1n9/0:0/18:3n6); DG(24:1n9/0:0/20:2n6); DG(24:1n9/0:0/20:3n6); DG(24:1n9/0:0/20:4n6); DG(24:1n9/0:0/22:2n6); DG(24:1n9/0:0/22:4n6); DG(24:1n9/0:0/22:5n6); DG(24:1n9/0:0/18:3n3); DG(24:1n9/0:0/18:4n3); DG(24:1n9/0:0/20:4n3); DG(24:1n9/0:0/20:5n3); DG(24:1n9/0:0/22:5n3); DG(24:1n9/0:0/22:6n3); DG(18:2n6/0:0/18:2n6); DG(18:2n6/0:0/18:3n6); DG(18:2n6/0:0/20:2n6); DG(18:2n6/0:0/20:3n6); DG(18:2n6/0:0/20:4n6); DG(18:2n6/0:0/22:2n6); DG(18:2n6/0:0/22:4n6); DG(18:2n6/0:0/22:5n6); DG(18:2n6/0:0/18:3n3); DG(18:2n6/0:0/18:4n3); DG(18:2n6/0:0/20:4n3); DG(18:2n6/0:0/20:5n3); DG(18:2n6/0:0/22:5n3); DG(18:2n6/0:0/22:6n3); DG(18:3n6/0:0/18:3n6); DG(18:3n6/0:0/20:2n6); DG(18:3n6/0:0/20:3n6); DG(18:3n6/0:0/20:4n6); DG(18:3n6/0:0/22:2n6); DG(18:3n6/0:0/22:4n6); DG(18:3n6/0:0/22:5n6); DG(18:3n6/0:0/18:3n3); DG(18:3n6/0:0/18:4n3); DG(18:3n6/0:0/20:4n3); DG(18:3n6/0:0/20:5n3); DG(18:3n6/0:0/22:5n3); DG(18:3n6/0:0/22:6n3); DG(20:2n6/0:0/20:2n6); DG(20:2n6/0:0/20:3n6); DG(20:2n6/0:0/20:4n6); DG(20:2n6/0:0/22:2n6); DG(20:2n6/0:0/22:4n6); DG(20:2n6/0:0/22:5n6); DG(20:2n6/0:0/18:3n3); DG(20:2n6/0:0/18:4n3); DG(20:2n6/0:0/20:4n3); DG(20:2n6/0:0/20:5n3); DG(20:2n6/0:0/22:5n3); DG(20:2n6/0:0/22:6n3); DG(20:3n6/0:0/20:3n6); DG(20:3n6/0:0/20:4n6); DG(20:3n6/0:0/22:2n6); DG(20:3n6/0:0/22:4n6); DG(20:3n6/0:0/22:5n6); DG(20:3n6/0:0/18:3n3); DG(20:3n6/0:0/18:4n3); DG(20:3n6/0:0/20:4n3); DG(20:3n6/0:0/20:5n3); DG(20:3n6/0:0/22:5n3); DG(20:3n6/0:0/22:6n3); DG(20:4n6/0:0/20:4n6); DG(20:4n6/0:0/22:2n6); DG(20:4n6/0:0/22:4n6); DG(20:4n6/0:0/22:5n6); DG(20:4n6/0:0/18:3n3); DG(20:4n6/0:0/18:4n3); DG(20:4n6/0:0/20:4n3); DG(20:4n6/0:0/20:5n3); DG(20:4n6/0:0/22:5n3); DG(20:4n6/0:0/22:6n3); DG(22:2n6/0:0/22:2n6); DG(22:2n6/0:0/22:4n6); DG(22:2n6/0:0/22:5n6); DG(22:2n6/0:0/18:3n3); DG(22:2n6/0:0/18:4n3); DG(22:2n6/0:0/20:4n3); DG(22:2n6/0:0/20:5n3); DG(22:2n6/0:0/22:5n3); DG(22:2n6/0:0/22:6n3); DG(22:4n6/0:0/22:4n6); DG(22:4n6/0:0/22:5n6); DG(22:4n6/0:0/18:3n3); DG(22:4n6/0:0/18:4n3); DG(22:4n6/0:0/20:4n3); DG(22:4n6/0:0/20:5n3); DG(22:4n6/0:0/22:5n3); DG(22:4n6/0:0/22:6n3); DG(22:5n6/0:0/22:5n6); DG(22:5n6/0:0/18:3n3); DG(22:5n6/0:0/18:4n3); DG(22:5n6/0:0/20:4n3); DG(22:5n6/0:0/20:5n3); DG(22:5n6/0:0/22:5n3); DG(22:5n6/0:0/22:6n3); DG(18:3n3/0:0/18:3n3); DG(18:3n3/0:0/18:4n3); DG(18:3n3/0:0/20:4n3); DG(18:3n3/0:0/20:5n3); DG(18:3n3/0:0/22:5n3); DG(18:3n3/0:0/22:6n3); DG(18:4n3/0:0/18:4n3); DG(18:4n3/0:0/20:4n3); DG(18:4n3/0:0/20:5n3); DG(18:4n3/0:0/22:5n3); DG(18:4n3/0:0/22:6n3); DG(20:4n3/0:0/20:4n3); DG(20:4n3/0:0/20:5n3); DG(20:4n3/0:0/22:5n3); DG(20:4n3/0:0/22:6n3); DG(20:5n3/0:0/20:5n3); DG(20:5n3/0:0/22:5n3); DG(20:5n3/0:0/22:6n3); DG(22:5n3/0:0/22:5n3); DG(22:5n3/0:0/22:6n3); DG(22:6n3/0:0/22:6n3)

Gene Ontology:
Function: signal transducer activity; catalytic activity; protein kinase activity; protein serine/threonine kinase activity; receptor signaling protein activity; adenyl ribonucleotide binding; binding; transferase activity; transferase activity, transferring phosphorus-containing groups; kinase activity; nucleoside binding; purine nucleoside binding; adenyl nucleotide binding; molecular transducer activity; atp binding
Process: cellular metabolic process; regulation of cellular process; metabolic process; signal transduction; protein amino acid phosphorylation; biological regulation; phosphorus metabolic process; phosphate metabolic process; regulation of biological process; phosphorylation; signaling pathway; signaling; intracellular signaling pathway

References:
PMID 15489334, PMID 19690332, PMID 18691976, PMID 17081983, PMID 15772651, PMID 16964243, PMID 18220336, PMID 17344846, PMID 3029685, PMID 8020955, PMID 3529082, PMID 11952167